Pathway: Glycine, serine and threonine metabolism - Pectobacterium parmentieri SCC3193
KEGG pathway pec00260
Organism: Pectobacterium parmentieri SCC3193 (Prokaryotes > Bacteria > Enterobacteria > Pectobacterium)
Projected from a reference pathway through KEGG orthologs, so not all of it need apply to this organism.
Class: Metabolism > Amino acid metabolism

Threonine biosynthesis, aspartate => homoserine => threonine (module M00018, complete in this genome)
(1) L-Aspartate => 4-Phospho-L-aspartate. ATP + L-Aspartate <=> ADP + 4-Phospho-L-aspartate (R00480, EC 2.7.2.4). Catalysed by aspartate kinase: W5S_4103; bifunctional aspartokinase / homoserine dehydrogenase 1: W5S_4010; bifunctional aspartokinase / homoserine dehydrogenase 2: W5S_0193.
(2) 4-Phospho-L-aspartate => L-Aspartate 4-semialdehyde. L-Aspartate 4-semialdehyde + Orthophosphate + NADP+ <=> 4-Phospho-L-aspartate + NADPH + H+ (R02291, EC 1.2.1.11). Catalysed by aspartate-semialdehyde dehydrogenase: W5S_4297.
(3) L-Aspartate 4-semialdehyde <=> L-Homoserine. L-Homoserine + NAD+ <=> L-Aspartate 4-semialdehyde + NADH + H+ (R01773, EC 1.1.1.3). Catalysed by bifunctional aspartokinase / homoserine dehydrogenase 1: W5S_4010; bifunctional aspartokinase / homoserine dehydrogenase 2: W5S_0193. Alternatively: L-Homoserine + NADP+ <=> L-Aspartate 4-semialdehyde + NADPH + H+ (R01775, EC 1.1.1.3). Catalysed by bifunctional aspartokinase / homoserine dehydrogenase 1: W5S_4010; bifunctional aspartokinase / homoserine dehydrogenase 2: W5S_0193.
(4) L-Homoserine => O-Phospho-L-homoserine. ATP + L-Homoserine <=> ADP + O-Phospho-L-homoserine (R01771, EC 2.7.1.39). Catalysed by homoserine kinase: W5S_4009.
(5) O-Phospho-L-homoserine => L-Threonine. O-Phospho-L-homoserine + H2O <=> L-Threonine + Orthophosphate (R01466, EC 4.2.3.1). Catalysed by threonine synthase: W5S_4008.

Serine biosynthesis, glycerate-3P => serine (module M00020, complete in this genome)
(1) 3-Phospho-D-glycerate <=> 3-Phosphonooxypyruvate. 3-Phospho-D-glycerate + NAD+ <=> 3-Phosphonooxypyruvate + NADH + H+ (R01513, EC 1.1.1.95). Catalysed by D-3-phosphoglycerate dehydrogenase / 2-oxoglutarate reductase: W5S_4022.
(2) 3-Phosphonooxypyruvate <=> O-Phospho-L-serine. O-Phospho-L-serine + 2-Oxoglutarate <=> 3-Phosphonooxypyruvate + L-Glutamate (R04173, EC 2.6.1.52). Catalysed by phosphoserine aminotransferase: W5S_1946.
(3) O-Phospho-L-serine => L-Serine. O-Phospho-L-serine + H2O <=> L-Serine + Orthophosphate (R00582, EC 3.1.3.3). Catalysed by phosphoserine phosphatase: W5S_0565.

Glycine cleavage system (module M00621, complete in this genome)
(1) Glycine + Lipoylprotein <=> [Protein]-S8-aminomethyldihydrolipoyllysine + CO2 (R03425, EC 1.4.4.2). Catalysed by glycine cleavage system P protein (glycine dehydrogenase): W5S_0746.
(2) [Protein]-S8-aminomethyldihydrolipoyllysine + Tetrahydrofolate <=> Dihydrolipoylprotein + 5,10-Methylenetetrahydrofolate + Ammonia (R04125, EC 2.1.2.10). Catalysed by glycine cleavage system T protein (aminomethyltransferase): W5S_0744.
(3) Dihydrolipoylprotein => Lipoylprotein. Dihydrolipoylprotein + NAD+ <=> Lipoylprotein + NADH + H+ (R03815, EC 1.8.1.4). Catalysed by dihydrolipoyl dehydrogenase: W5S_3892.
(4) From the substrate of step 2: Glycine + Tetrahydrofolate => Ammonia + 5,10-Methylenetetrahydrofolate. Glycine + Tetrahydrofolate + NAD+ <=> 5,10-Methylenetetrahydrofolate + Ammonia + CO2 + NADH + H+ (R01221, EC 1.4.1.27). Catalysed by glycine cleavage system P protein (glycine dehydrogenase): W5S_0746; dihydrolipoyl dehydrogenase: W5S_3892; glycine cleavage system T protein (aminomethyltransferase): W5S_0744; glycine cleavage system H protein: W5S_0745.

Further reactions
L-Aspartate 4-semialdehyde => L-2,4-Diaminobutanoate. L-Glutamate + L-Aspartate 4-semialdehyde <=> 2-Oxoglutarate + L-2,4-Diaminobutanoate (R06977, EC 2.6.1.76). Catalysed by diaminobutyrate-2-oxoglutarate transaminase: W5S_2299.
Glycine <=> L-Serine. 5,10-Methylenetetrahydrofolate + Glycine + H2O <=> Tetrahydrofolate + L-Serine (R00945, EC 2.1.2.1). Catalysed by glycine hydroxymethyltransferase: W5S_4175, W5S_1141.
L-Serine => Pyruvate. L-Serine <=> Pyruvate + Ammonia (R00220, EC 4.3.1.17, 4.3.1.19). Catalysed by L-serine dehydratase: W5S_2163; threonine dehydratase: W5S_4380, W5S_1756.
L-2,4-Diaminobutanoate => 1,3-Diaminopropane. L-2,4-Diaminobutanoate <=> 1,3-Diaminopropane + CO2 (R07650, EC 4.1.1.86). Catalysed by L-2,4-diaminobutyrate decarboxylase: W5S_2298.
Glycine <=> L-2-Amino-3-oxobutanoic acid. Acetyl-CoA + Glycine <=> CoA + L-2-Amino-3-oxobutanoic acid (R00371, EC 2.3.1.29). Catalysed by glycine C-acetyltransferase: W5S_4519.
L-Allothreonine => L-2-Amino-3-oxobutanoic acid. L-Allothreonine + NADP+ <=> L-2-Amino-3-oxobutanoic acid + NADPH + H+ (R10851, EC 1.1.1.381). Catalysed by 3-hydroxy acid dehydrogenase / malonic semialdehyde reductase: W5S_2295.
L-Threonine => 2-Oxobutanoate. L-Threonine <=> 2-Oxobutanoate + Ammonia (R00996, EC 4.3.1.19). Catalysed by threonine dehydratase: W5S_4380, W5S_1756.
L-Threonine => L-2-Amino-3-oxobutanoic acid. L-Threonine + NAD+ <=> L-2-Amino-3-oxobutanoic acid + NADH + H+ (R01465, EC 1.1.1.103). Catalysed by threonine 3-dehydrogenase: W5S_4518.
L-Serine <=> D-Serine (R00589, EC 5.1.1.10). Catalysed by amino-acid racemase: W5S_3158.
L-Serine => Phosphatidylserine. CDP-diacylglycerol + L-Serine <=> CMP + Phosphatidylserine (R01800, EC 2.7.8.8). Catalysed by CDP-diacylglycerol---serine O-phosphatidyltransferase: W5S_3629.
L-Serine => L-Tryptophan. L-Serine + Indoleglycerol phosphate <=> L-Tryptophan + D-Glyceraldehyde 3-phosphate + H2O (R02722, EC 4.2.1.20). Catalysed by tryptophan synthase alpha chain: W5S_2246; tryptophan synthase beta chain: W5S_2247.
D-Glycerate <=> Hydroxypyruvate. D-Glycerate + NAD+ <=> Hydroxypyruvate + NADH + H+ (R01388, EC 1.1.1.29, 1.1.1.81). Catalysed by glycerate dehydrogenase: W5S_1877; glyoxylate/hydroxypyruvate/2-ketogluconate reductase: W5S_4633.
D-Glycerate <=> Hydroxypyruvate. D-Glycerate + NADP+ <=> Hydroxypyruvate + NADPH + H+ (R01392, EC 1.1.1.79, 1.1.1.81). Catalysed by glyoxylate/hydroxypyruvate/2-ketogluconate reductase: W5S_4633.
D-Glycerate => 2-Phospho-D-glycerate. D-Glycerate + ATP <=> 2-Phospho-D-glycerate + ADP (R08572, EC 2.7.1.165). Catalysed by glycerate 2-kinase: W5S_3758, W5S_3688.
2-Phospho-D-glycerate <=> 3-Phospho-D-glycerate (R01518, EC 5.4.2.11). Catalysed by 2,3-bisphosphoglycerate-dependent phosphoglycerate mutase: W5S_3063; 2,3-bisphosphoglycerate-dependent phosphoglycerate mutase: W5S_4015.

Modules complete in this genome
Serine biosynthesis, glycerate-3P => serine (M00020)
Threonine biosynthesis, aspartate => homoserine => threonine (M00018)
Glycine cleavage system (M00621)
